Sulfur relay system - Streptococcus pneumoniae Taiwan19F-14 (serotype 19F)
KEGG pathway snt04122
Organism: Streptococcus pneumoniae Taiwan19F-14 (serotype 19F) (Prokaryotes > Bacteria > Bacilli > Streptococcus)
Projected from a reference pathway through KEGG orthologs, so not all of it need apply to this organism.
Class: Genetic Information Processing > Folding, sorting and degradation

Interactions and regulation (reference wiring, genes placed by orthology):
  Key: -> activation, -| inhibition, => induced expression, =| repressed expression, --- binding, -+- dissociation, ..> indirect effect, -/- lost interaction, ... state change.
  SPT_1139 [iscS]/SPT_1321 [iscS] -> thiI

Genes:
  SPT_1139: cysteine desulfurase [K04487; EC 2.8.1.7]
  SPT_1321: cysteine desulfurase [K04487; EC 2.8.1.7]
  trmU (SPT_0165): tRNA (5-methylaminomethyl-2-thiouridylate)-methyltransferase [K00566; EC 2.8.1.13]
  thiI (SPT_1320): thiamine biosynthesis/tRNA modification protein ThiI [K03151; EC 2.8.1.4]
